SRR22360838_bin.1 (ParkinsonLab/Chicken_microbiome): peptidoglycan maturation (meso-diaminopimelate containing)
Organism: an organism or community that the file does not name
5 reactions and 1 gene.

- H2O + two linked disacharide pentapeptide murein units (uncrosslinked, middle of chain) ⇌ D-Alanine + two linked disacharide pentapeptide and tetrapeptide murein units (uncrosslinked, middle of chain) in the cytosol. murein D,D-carboxypeptidase (murein5p5p) (periplasm) (EC 3.4.16.4), encoded by k141_18825_108_1376.
- D-Alanine + two disacharide linked murein units, tetrapeptide corsslinked tetrapeptide (A2pm->D-ala) (middle of chain) → H2O + two disacharide linked murein units, pentapeptide crosslinked tetrapeptide (A2pm->D-ala) (middle of chain) in the cytosol. murein D,D-carboxypeptidase (murein5px4p) (periplasm) (EC 3.4.16.4), encoded by k141_18825_108_1376.
- D-Alanine + three disacharide linked murein units (tetrapeptide crosslinked tetrapeptide (A2pm->D-ala) & tetrapeptide corsslinked tetrapeptide (A2pm->D-ala)) (middle of chain) → H2O + three disacharide linked murein units (pentapeptide crosslinked tetrapeptide (A2pm->D-ala) tetrapeptide corsslinked tetrapeptide (A2pm->D-ala)) (middle of chain) in the cytosol. murein D,D-carboxypeptidase (murein5px4px4p) (periplasm) (EC 3.4.16.4), encoded by k141_18825_108_1376.
- H2O + two linked disacharide pentapeptide and tetrapeptide murein units (uncrosslinked, middle of chain) ⇌ D-Alanine + two linked disacharide tetrapeptide murein units (uncrosslinked, middle of chain) in the cytosol. murein D,D-carboxypeptidase (murein5p4p) (periplasm) (EC 3.4.16.4), encoded by k141_18825_108_1376.
- H2O + two linked disacharide pentapeptide and tripeptide murein units (uncrosslinked, middle of chain) ⇌ D-Alanine + two linked disacharide tetrapeptide and tripeptide murein units (uncrosslinked, middle of chain) in the cytosol. murein D,D-carboxypeptidase (murein5p3p) (periplasm) (EC 3.4.16.4), encoded by k141_18825_108_1376.